# Cardiolipin Biosynthesis CL(18:2(9Z,12Z)/20:3(11Z,14Z,17Z)/22:6(4Z,7Z,10Z,13Z,16Z,19Z)/14:0) (SMP0248205, PW249968)

Organism: Homo sapiens
Category: Metabolite Pathway / Metabolic

## Summary
Cardiolipin (CL) is an important component of the inner mitochondrial membrane where it constitutes about 20% of the total lipid composition. It is essential for the optimal function of numerous enzymes that are involved in mitochondrial energy metabolism (Wikipedia). Cardiolipin biosynthesis occurs mainly in the mitochondria, but there also exists an alternative synthesis route for CDP-diacylglycerol that takes place in the endoplasmic reticulum. This second route may supplement this pathway. All membrane-localized enzymes are coloured dark green in the image. First, dihydroxyacetone phosphate (or glycerone phosphate) from glycolysis is used by the cytosolic enzyme glycerol-3-phosphate dehydrogenase [NAD(+)] to synthesize sn-glycerol 3-phosphate. Second, the mitochondrial outer membrane enzyme glycerol-3-phosphate acyltransferase esterifies an acyl-group to the sn-1 position of sn-glycerol 3-phosphate to form 1-acyl-sn-glycerol 3-phosphate (lysophosphatidic acid or LPA). Third, the enzyme 1-acyl-sn-glycerol-3-phosphate acyltransferase converts LPA into phosphatidic acid (PA or 1,2-diacyl-sn-glycerol 3-phosphate) by esterifying an acyl-group to the sn-2 position of the glycerol backbone. PA is then transferred to the inner mitochondrial membrane to continue cardiolipin synthesis. Fourth, magnesium-dependent phosphatidate cytidylyltransferase catalyzes the conversion of PA into CDP-diacylglycerol. Fifth, CDP-diacylglycerol--glycerol-3-phosphate 3-phosphatidyltransferase synthesizes phosphatidylglycerophosphate (PGP). Sixth, phosphatidylglycerophosphatase and protein-tyrosine phosphatase dephosphorylates PGP to form phosphatidylglycerol (PG). Last, cardiolipin synthase catalyzes the synthesis of cardiolipin by transferring a phosphatidyl group from a second CDP-diacylglycerol to PG. It requires a divalent metal cation cofactor.

## Reactions among these elements
1. Dihydroxyacetone phosphate + NADH => Glycerol 3-phosphate + NAD; catalyst: Glycerol-3-phosphate dehydrogenase [NAD(+)], cytoplasmic (GPD1)
2. Linoleoyl-CoA + Glycerol 3-phosphate => Coenzyme A + LysoPA(18:2(9Z,12Z)/0:0); catalyst: Glycerol-3-phosphate acyltransferase (GPAM), glycerol-3-phosphate acyltransferase

## Proteins
Glycerol-3-phosphate dehydrogenase [NAD(+)], cytoplasmic (GPD1, P21695); 1-Acyl-sn-glycerol-3-phosphate acyltransferase epsilon (AGPAT5, Q9NUQ2); Phosphatidate cytidylyltransferase 2 (CDS2, O95674); CDP-diacylglycerol--glycerol-3-phosphate 3-phosphatidyltransferase, mitochondrial (PGS1, Q32NB8); Phosphatidylglycerophosphatase and protein-tyrosine phosphatase 1 (PTPMT1, Q8WUK0); Cardiolipin synthase (CRLS1, Q9UJA2); Glycerol-3-phosphate acyltransferase

## Genes in the diagram
GPAM

## Metabolites
Coenzyme A; Cytidine monophosphate; Cytidine triphosphate; Dihydroxyacetone phosphate; Eicosatrienoyl-CoA; Glycerol 3-phosphate; Hydrogen Ion; Linoleoyl-CoA; LysoPA(18:2(9Z,12Z)/0:0); NAD; NADH; PG(16:0/16:0); Phosphate; Pyrophosphate; Water

## References
PMID 16678169, PMID 21173190, PMID 22409430, PMID 16460752, PMID 24549054, PMID 7772607, PMID 14702039, PMID 17974005